Metabolic pathways - Burkholderia pseudomallei MSHR305 (part 4 of 11)
KEGG pathway bpse01100
Organism: Burkholderia pseudomallei MSHR305 (Prokaryotes > Bacteria > Betaproteobacteria > Burkholderia)
Derived from the reference map by orthology, which does not show that the pathway is active here.

Arginine succinyltransferase pathway, arginine => glutamate (module M00879, complete in this genome):
(3) N2-Succinyl-L-ornithine <=> N-Succinyl-L-glutamate 5-semialdehyde. N2-Succinyl-L-ornithine + 2-Oxoglutarate <=> N-Succinyl-L-glutamate 5-semialdehyde + L-Glutamate (R04217, EC 2.6.1.81). Catalysed by succinylornithine aminotransferase: astC (BDL_3100).
(4) N-Succinyl-L-glutamate 5-semialdehyde <=> N-Succinyl-L-glutamate. N-Succinyl-L-glutamate 5-semialdehyde + NAD+ + H2O <=> N-Succinyl-L-glutamate + NADH + H+ (R05049, EC 1.2.1.71). Catalysed by succinylglutamic semialdehyde dehydrogenase: astD (BDL_3103).
(5) N-Succinyl-L-glutamate <=> L-Glutamate. N-Succinyl-L-glutamate + H2O <=> L-Glutamate + Succinate (R00411, EC 3.5.1.96). Catalysed by succinylglutamate desuccinylase: astE (BDL_3105).

Molybdenum cofactor biosynthesis, GTP => molybdenum cofactor (module M00880, complete in this genome):
(1) GTP <=> (8S)-3',8-Cyclo-7,8-dihydroguanosine 5'-triphosphate. GTP + S-Adenosyl-L-methionine + Reduced acceptor <=> (8S)-3',8-Cyclo-7,8-dihydroguanosine 5'-triphosphate + 5'-Deoxyadenosine + L-Methionine + Acceptor (R09394, EC 4.1.99.22). Catalysed by GTP 3',8-cyclase: moaA (BDL_2988).
(2) (8S)-3',8-Cyclo-7,8-dihydroguanosine 5'-triphosphate <=> Precursor Z. (8S)-3',8-Cyclo-7,8-dihydroguanosine 5'-triphosphate + H2O <=> Precursor Z + Diphosphate (R11372, EC 4.6.1.17). Catalysed by cyclic pyranopterin monophosphate synthase: moaC (BDL_1241).
(3) Precursor Z <=> Molybdopterin. Precursor Z + 2 Thiocarboxy-[sulfur-carrier protein] <=> Molybdopterin + 2 Sulfur-carrier protein (R09395, EC 2.8.1.12). Catalysed by molybdopterin synthase catalytic subunit: BDL_29.
(4) Molybdopterin <=> Adenylated molybdopterin. ATP + Molybdopterin <=> Diphosphate + Adenylated molybdopterin (R09726, EC 2.7.7.75). Catalysed by molybdopterin adenylyltransferase: BDL_2956.
(5) Adenylated molybdopterin <=> Molybdoenzyme molybdenum cofactor. Adenylated molybdopterin + Molybdate <=> Molybdoenzyme molybdenum cofactor + AMP + H2O (R09735, EC 2.10.1.1). Catalysed by molybdopterin molybdotransferase: BDL_27, BDL_2986.

Adenine ribonucleotide biosynthesis, IMP => ADP,ATP (module M00049, complete in this genome):
(1) IMP <=> N6-(1,2-Dicarboxyethyl)-AMP. GTP + IMP + L-Aspartate <=> GDP + Orthophosphate + N6-(1,2-Dicarboxyethyl)-AMP (R01135, EC 6.3.4.4). Catalysed by adenylosuccinate synthase: purA (BDL_71).
(2) N6-(1,2-Dicarboxyethyl)-AMP <=> AMP. N6-(1,2-Dicarboxyethyl)-AMP <=> Fumarate + AMP (R01083, EC 4.3.2.2). Catalysed by adenylosuccinate lyase: purB.
(3) AMP <=> ADP. ATP + AMP <=> 2 ADP (R00127, EC 2.7.4.3). Catalysed by adenylate kinase: adk (BDL_1151).
(4) ADP <=> ATP. ATP + NDP <=> ADP + Nucleoside triphosphate (R00331, EC 2.7.4.6). Catalysed by nucleoside-diphosphate kinase: BDL_57.

CMP-KDO biosynthesis, ribulose-5P => CMP-KDO (module M00063, complete in this genome):
(1) D-Ribulose 5-phosphate <=> D-Arabinose 5-phosphate. D-Arabinose 5-phosphate <=> D-Ribulose 5-phosphate (R01530, EC 5.3.1.13). Catalysed by arabinose-5-phosphate isomerase: BDL_1439, BDL_2676.
(2) D-Arabinose 5-phosphate <=> 3-Deoxy-D-manno-octulosonate 8-phosphate. 3-Deoxy-D-manno-octulosonate 8-phosphate + Orthophosphate <=> Phosphoenolpyruvate + D-Arabinose 5-phosphate + H2O (R03254, EC 2.5.1.55). Catalysed by 2-dehydro-3-deoxyphosphooctonate aldolase (KDO 8-P synthase): kdsA (BDL_2674), kdsA (BDL_3218).
(3) 3-Deoxy-D-manno-octulosonate 8-phosphate <=> 3-Deoxy-D-manno-octulosonate. 3-Deoxy-D-manno-octulosonate 8-phosphate + H2O <=> 3-Deoxy-D-manno-octulosonate + Orthophosphate (R03350, EC 3.1.3.45). Catalysed by 3-deoxy-D-manno-octulosonate 8-phosphate phosphatase (KDO 8-P phosphatase): BDL_1440, BDL_2675.
(4) 3-Deoxy-D-manno-octulosonate <=> CMP-3-deoxy-D-manno-octulosonate. CTP + 3-Deoxy-D-manno-octulosonate <=> Diphosphate + CMP-3-deoxy-D-manno-octulosonate (R03351, EC 2.7.7.38). Catalysed by 3-deoxy-manno-octulosonate cytidylyltransferase (CMP-KDO synthetase): kdsB (BDL_1150).

Entner-Doudoroff pathway, glucose-6P => glyceraldehyde-3P + pyruvate (module M00008, complete in this genome):
(1) beta-D-Glucose 6-phosphate <=> D-Glucono-1,5-lactone 6-phosphate. Reaction R02736 (zwf), as in step 1 of module M00004.
(2) D-Glucono-1,5-lactone 6-phosphate <=> 6-Phospho-D-gluconate. Reaction R02035 (BDL_2835, BDL_926), as in step 2 of module M00004.
(3) 6-Phospho-D-gluconate <=> 2-Dehydro-3-deoxy-6-phospho-D-gluconate. 6-Phospho-D-gluconate <=> 2-Dehydro-3-deoxy-6-phospho-D-gluconate + H2O (R02036, EC 4.2.1.12). Catalysed by phosphogluconate dehydratase: edd (BDL_2508).
(4) 2-Dehydro-3-deoxy-6-phospho-D-gluconate <=> D-Glyceraldehyde 3-phosphate + Pyruvate (R05605, EC 4.1.2.14). Catalysed by 2-dehydro-3-deoxyphosphogluconate aldolase / (4S)-4-hydroxy-2-oxoglutarate aldolase: eda (BDL_2509).

Assimilatory sulfate reduction, sulfate => H2S (module M00176, complete in this genome):
(1) Sulfate <=> Adenylyl sulfate. ATP + Sulfate <=> Diphosphate + Adenylyl sulfate (R00529, EC 2.7.7.4). Catalysed by sulfate adenylyltransferase subunit 1: cysN (BDL_1077); sulfate adenylyltransferase subunit 2: cysD (BDL_1078), cysD (BDL_3327).
(2) Adenylyl sulfate <=> 3'-Phosphoadenylyl sulfate. ATP + Adenylyl sulfate <=> ADP + 3'-Phosphoadenylyl sulfate (R00509, EC 2.7.1.25). Catalysed by adenylylsulfate kinase: cysC (BDL_212), cysC (BDL_3141), cysC (BDL_3311), cysC (BDL_5333).
(3) 3'-Phosphoadenylyl sulfate <=> Sulfite. Thioredoxin + 3'-Phosphoadenylyl sulfate <=> Thioredoxin disulfide + Sulfite + Adenosine 3',5'-bisphosphate (R02021, EC 1.8.4.8). Catalysed by phosphoadenosine phosphosulfate reductase: BDL_1079.
(4) Sulfite <=> Hydrogen sulfide. Hydrogen sulfide + 3 NADP+ + 3 H2O <=> Sulfite + 3 NADPH + 3 H+ (R00858, EC 1.8.1.2). Catalysed by sulfite reductase (NADPH) flavoprotein alpha-component: BDL_4532, BDL_4771; sulfite reductase (NADPH) hemoprotein beta-component: BDL_1081, BDL_701.

Glycine cleavage system (module M00621, complete in this genome):
(1) Glycine + Lipoylprotein <=> [Protein]-S8-aminomethyldihydrolipoyllysine + CO2 (R03425, EC 1.4.4.2). Catalysed by glycine cleavage system P protein (glycine dehydrogenase): gcvP (BDL_2016).
(2) [Protein]-S8-aminomethyldihydrolipoyllysine + Tetrahydrofolate <=> Dihydrolipoylprotein + 5,10-Methylenetetrahydrofolate + Ammonia (R04125, EC 2.1.2.10). Catalysed by glycine cleavage system T protein (aminomethyltransferase): gcvT (BDL_2018).
(3) Dihydrolipoylprotein <=> Lipoylprotein. Dihydrolipoylprotein + NAD+ <=> Lipoylprotein + NADH + H+ (R03815, EC 1.8.1.4). Catalysed by dihydrolipoyl dehydrogenase: lpdA.
(4) From the substrate of step 2: Glycine + Tetrahydrofolate <=> Ammonia + 5,10-Methylenetetrahydrofolate. Glycine + Tetrahydrofolate + NAD+ <=> 5,10-Methylenetetrahydrofolate + Ammonia + CO2 + NADH + H+ (R01221, EC 1.4.1.27). Catalysed by glycine cleavage system P protein (glycine dehydrogenase): gcvP; dihydrolipoyl dehydrogenase: lpdA; glycine cleavage system T protein (aminomethyltransferase): gcvT; glycine cleavage system H protein: gcvH (BDL_2017).

Catechol ortho-cleavage, catechol => 3-oxoadipate (module M00568, complete in this genome):
(1) Catechol <=> cis,cis-Muconate. Catechol + Oxygen <=> cis,cis-Muconate (R00817, EC 1.13.11.1). Catalysed by catechol 1,2-dioxygenase: catA (BDL_5297).
(2) cis,cis-Muconate <=> (S)-5-Oxo-2,5-dihydrofuran-2-acetate (R06989, EC 5.5.1.1). Catalysed by muconate cycloisomerase: BDL_5296.
(3) (S)-5-Oxo-2,5-dihydrofuran-2-acetate <=> 2-Oxo-2,3-dihydrofuran-5-acetate (R06990, EC 5.3.3.4). Catalysed by muconolactone D-isomerase: catC (BDL_5298).
(4) 2-Oxo-2,3-dihydrofuran-5-acetate <=> 3-Oxoadipate. 2-Oxo-2,3-dihydrofuran-5-acetate + H2O <=> 3-Oxoadipate (R02991, EC 3.1.1.24). Catalysed by 3-oxoadipate enol-lactonase: pcaD (BDL_5878).

Leucine biosynthesis, 2-oxoisovalerate => 2-oxoisocaproate (module M00432, complete in this genome):
(1) 3-Methyl-2-oxobutanoic acid + Acetyl-CoA <=> alpha-Isopropylmalate. alpha-Isopropylmalate + CoA <=> Acetyl-CoA + 3-Methyl-2-oxobutanoic acid + H2O (R01213, EC 2.3.3.13). Catalysed by 2-isopropylmalate synthase: leuA (BDL_1471), leuA (BDL_827).
(2) alpha-Isopropylmalate => (2R,3S)-3-Isopropylmalate. alpha-Isopropylmalate <=> 2-Isopropylmaleate + H2O (R03968, EC 4.2.1.33). Catalysed by 3-isopropylmalate/(R)-2-methylmalate dehydratase large subunit: leuC (BDL_5061); 3-isopropylmalate/(R)-2-methylmalate dehydratase small subunit: leuD (BDL_5059). Then: (2R,3S)-3-Isopropylmalate <=> 2-Isopropylmaleate + H2O (R04001, EC 4.2.1.33). Catalysed by 3-isopropylmalate/(R)-2-methylmalate dehydratase large subunit: leuC; 3-isopropylmalate/(R)-2-methylmalate dehydratase small subunit: leuD.
(3) (2R,3S)-3-Isopropylmalate <=> 4-Methyl-2-oxopentanoate. (2R,3S)-3-Isopropylmalate + NAD+ <=> (2S)-2-Isopropyl-3-oxosuccinate + NADH + H+ (R04426, EC 1.1.1.85). Catalysed by 3-isopropylmalate dehydrogenase: leuB (BDL_5058). Then: 4-Methyl-2-oxopentanoate + CO2 <=> (2S)-2-Isopropyl-3-oxosuccinate (R01652). Non-enzymatic.

Fatty acid biosynthesis, initiation (module M00082, complete in this genome):
(1) Acetyl-CoA <=> Malonyl-CoA. ATP + Acetyl-CoA + HCO3- <=> ADP + Orthophosphate + Malonyl-CoA (R00742, EC 6.4.1.2). Catalysed by acetyl-CoA carboxylase, biotin carboxylase subunit: accC (BDL_2456), accC (BDL_6087); acetyl-CoA carboxylase carboxyl transferase subunit alpha: accA (BDL_3302); acetyl-CoA carboxylase carboxyl transferase subunit beta: accD (BDL_5049); acetyl-CoA carboxylase biotin carboxyl carrier protein: accB (BDL_2457), BDL_6088.
(2) Malonyl-CoA <=> Malonyl-[acyl-carrier protein]. Malonyl-CoA + Acyl-carrier protein <=> CoA + Malonyl-[acyl-carrier protein] (R01626, EC 2.3.1.39). Catalysed by [acyl-carrier-protein] S-malonyltransferase: fabD (BDL_3000), mdcH (BDL_681).
(3) From the substrate of step 1: Acetyl-CoA <=> Acetyl-[acyl-carrier protein]. Reaction R01624. No gene is listed for this step.
(4) Acetyl-[acyl-carrier protein] + Malonyl-[acyl-carrier protein] <=> Acetoacetyl-[acp]. Reaction R04355 (fabF), as in step 1 of module M00083.
- Alternative to steps 3-4: Acetyl-CoA + Malonyl-[acyl-carrier protein] <=> Acetoacetyl-[acp]. Acetyl-CoA + Malonyl-[acyl-carrier protein] <=> Acetoacetyl-[acp] + CoA + CO2 (R10707, EC 2.3.1.180). Catalysed by 3-oxoacyl-[acyl-carrier-protein] synthase III: fabH (BDL_2049), fabH (BDL_2051), fabH (BDL_2999), pqsD (BDL_3710).

Pyrrolnitrin biosynthesis, tryptophan => pyrrolnitrin (module M00790, complete in this genome):
(1) L-Tryptophan <=> 7-Chloro-L-tryptophan. L-Tryptophan + FADH2 + Cl- + Oxygen + H+ <=> 7-Chloro-L-tryptophan + FAD + 2 H2O (R09570, EC 1.14.19.9). Catalysed by tryptophan 7-halogenase: prnA (BDL_5422).
(2) 7-Chloro-L-tryptophan <=> Monodechloroaminopyrrolnitrin. 7-Chloro-L-tryptophan + Oxygen <=> Monodechloroaminopyrrolnitrin + CO2 + 2 H2O (R11105). Catalysed by monodechloroaminopyrrolnitrin synthase: prnA (BDL_5423).
(3) Monodechloroaminopyrrolnitrin <=> Aminopyrrolnitrin. Monodechloroaminopyrrolnitrin + FADH2 + Cl- + Oxygen + H+ <=> Aminopyrrolnitrin + FAD + 2 H2O (R11106, EC 1.14.19.-). Catalysed by tetracycline 7-halogenase / FADH2 O2-dependent halogenase: BDL_4306, BDL_5424.
(4) Aminopyrrolnitrin <=> Pyrrolnitrin. Aminopyrrolnitrin + 2 NADPH + 2 Oxygen + 2 H+ <=> Pyrrolnitrin + 2 NADP+ + 2 H2O (R11107, EC 1.14.13.-). Catalysed by aminopyrrolnitrin oxygenase: BDL_5425.

dTDP-L-Rha biosynthesis, Glc-1P => dTDP-L-Rha (module M00793, complete in this genome):
(1) D-Glucose 1-phosphate <=> dTDP-glucose. dTTP + D-Glucose 1-phosphate <=> Diphosphate + dTDP-glucose (R02328, EC 2.7.7.24). Catalysed by glucose-1-phosphate thymidylyltransferase: rfbA (BDL_2761).
(2) dTDP-glucose <=> dTDP-4-oxo-6-deoxy-D-glucose. dTDP-glucose <=> dTDP-4-oxo-6-deoxy-D-glucose + H2O (R06513, EC 4.2.1.46). Catalysed by dTDP-glucose 4,6-dehydratase: rfbB (BDL_2760).
(3) dTDP-4-oxo-6-deoxy-D-glucose <=> dTDP-4-dehydro-beta-L-rhamnose (R06514, EC 5.1.3.13). Catalysed by dTDP-4-dehydrorhamnose 3,5-epimerase: rfbC (BDL_2762).
(4) dTDP-4-dehydro-beta-L-rhamnose <=> dTDP-L-rhamnose. dTDP-L-rhamnose + NADP+ <=> dTDP-4-dehydro-beta-L-rhamnose + NADPH + H+ (R02777, EC 1.1.1.133). Catalysed by dTDP-4-dehydrorhamnose reductase: rfbD (BDL_2763).

Lipoic acid biosynthesis, plants and bacteria, octanoyl-ACP => dihydrolipoyl-E2/H (module M00881, complete in this genome):
(1) Octanoyl-[acp] <=> [Lipoyl-carrier protein E2]-N6-octanoyl-L-lysine. Octanoyl-[acp] + Lipoyl-carrier protein E2 <=> [Lipoyl-carrier protein E2]-N6-octanoyl-L-lysine + Acyl-carrier protein (R12427, EC 2.3.1.181). Catalysed by lipoyl(octanoyl) transferase: lipB (BDL_1568).
(2) [Lipoyl-carrier protein E2]-N6-octanoyl-L-lysine <=> Enzyme N6-(dihydrolipoyl)lysine. [Lipoyl-carrier protein E2]-N6-octanoyl-L-lysine + [Fe-S] cluster scaffold protein carrying a [4Fe-4S]2+ cluster + 2 S-Adenosyl-L-methionine + 2 Reduced [2Fe-2S] ferredoxin + 8 H+ <=> Enzyme N6-(dihydrolipoyl)lysine + [Fe-S] cluster scaffold protein + 2 Hydrogen sulfide + 4 Fe2+ + 2 L-Methionine + 2 5'-Deoxyadenosine + 2 Oxidized [2Fe-2S] ferredoxin (R12423, EC 2.8.1.8). Catalysed by lipoyl synthase: lipA (BDL_1567).
(3) From the substrate of step 1: Octanoyl-[acp] <=> [Glycine cleavage system H]-N6-octanoyl-L-lysine. Octanoyl-[acp] + Glycine cleavage system H <=> [Glycine cleavage system H]-N6-octanoyl-L-lysine + Acyl-carrier protein (R12428, EC 2.3.1.181). Catalysed by lipoyl(octanoyl) transferase: lipB.
(4) [Glycine cleavage system H]-N6-octanoyl-L-lysine <=> Dihydrolipoylprotein. [Glycine cleavage system H]-N6-octanoyl-L-lysine + [Fe-S] cluster scaffold protein carrying a [4Fe-4S]2+ cluster + 2 S-Adenosyl-L-methionine + 2 Reduced [2Fe-2S] ferredoxin + 8 H+ <=> Dihydrolipoylprotein + [Fe-S] cluster scaffold protein + 2 Hydrogen sulfide + 4 Fe2+ + 2 L-Methionine + 2 5'-Deoxyadenosine + 2 Oxidized [2Fe-2S] ferredoxin (R12424, EC 2.8.1.8). Catalysed by lipoyl synthase: lipA.

Hydroxyproline degradation, trans-4-hydroxy-L-proline => 2-oxoglutarate (module M00948, complete in this genome):
(1) Hydroxyproline <=> cis-4-Hydroxy-D-proline (R03296, EC 5.1.1.8). Catalysed by 4-hydroxyproline epimerase: BDL_3564.
(2) cis-4-Hydroxy-D-proline <=> 1-Pyrroline-4-hydroxy-2-carboxylate. cis-4-Hydroxy-D-proline + Acceptor <=> 1-Pyrroline-4-hydroxy-2-carboxylate + Reduced acceptor (R11428, EC 1.5.99.-). Catalysed by D-hydroxyproline dehydrogenase subunit beta: BDL_3565; D-hydroxyproline dehydrogenase subunit alpha: BDL_3567; D-hydroxyproline dehydrogenase subunit gamma: BDL_3566.
(3) 1-Pyrroline-4-hydroxy-2-carboxylate <=> 2,5-Dioxopentanoate. 1-Pyrroline-4-hydroxy-2-carboxylate + H2O <=> 2,5-Dioxopentanoate + Ammonia (R02280, EC 3.5.4.22). Catalysed by 1-pyrroline-4-hydroxy-2-carboxylate deaminase: BDL_3563.
(4) 2,5-Dioxopentanoate <=> 2-Oxoglutarate. 2,5-Dioxopentanoate + NADP+ + H2O <=> 2-Oxoglutarate + NADPH + H+ (R00264, EC 1.2.1.26, 1.2.1.3). Catalysed by aldehyde dehydrogenase (NAD+): BDL_1016, BDL_98; 2,5-dioxopentanoate dehydrogenase: BDL_3561, BDL_5866.

Guanine ribonucleotide degradation, GMP => Urate (module M00959, complete in this genome):
(1) GMP <=> Guanosine. GMP + H2O <=> Guanosine + Orthophosphate (R01227, EC 3.1.3.5). Catalysed by 5'/3'-nucleotidase: surE.
(2) Guanosine <=> Guanine. Guanosine + Orthophosphate <=> Guanine + alpha-D-Ribose 1-phosphate (R02147, EC 2.4.2.1). Catalysed by purine-nucleoside/S-methyl-5'-thioadenosine phosphorylase / adenosine deaminase: BDL_80.
(3) Guanine <=> Xanthine. Guanine + H2O <=> Xanthine + Ammonia (R01676, EC 3.5.4.3). Catalysed by guanine deaminase: guaD (BDL_2894).
(4) Xanthine <=> Urate. Reaction R02103 (xdhA, xdhB), as in step 7 of module M00958.

Thiamine salvage pathway, HMP/HET => TMP (module M00899, complete in this genome):
(1) 5-(2-Hydroxyethyl)-4-methylthiazole <=> 4-Methyl-5-(2-phosphooxyethyl)thiazole. ATP + 5-(2-Hydroxyethyl)-4-methylthiazole <=> ADP + 4-Methyl-5-(2-phosphooxyethyl)thiazole (R04448, EC 2.7.1.50). Catalysed by hydroxyethylthiazole kinase: BDL_4422.
(2) New starting compound: 4-Amino-5-hydroxymethyl-2-methylpyrimidine <=> 4-Amino-2-methyl-5-(phosphooxymethyl)pyrimidine. ATP + 4-Amino-5-hydroxymethyl-2-methylpyrimidine <=> ADP + 4-Amino-2-methyl-5-(phosphooxymethyl)pyrimidine (R03471, EC 2.7.1.49). Catalysed by hydroxymethylpyrimidine/phosphomethylpyrimidine kinase: BDL_2750, thiD (BDL_3367), thiD (BDL_4390).
(3) 4-Amino-2-methyl-5-(phosphooxymethyl)pyrimidine <=> 4-Amino-5-hydroxymethyl-2-methylpyrimidine diphosphate. ATP + 4-Amino-2-methyl-5-(phosphooxymethyl)pyrimidine <=> ADP + 4-Amino-5-hydroxymethyl-2-methylpyrimidine diphosphate (R04509, EC 2.7.4.7). Catalysed by hydroxymethylpyrimidine/phosphomethylpyrimidine kinase: BDL_2750, thiD.
(4) 4-Amino-5-hydroxymethyl-2-methylpyrimidine diphosphate + 4-Methyl-5-(2-phosphooxyethyl)thiazole <=> Thiamin monophosphate. 4-Amino-5-hydroxymethyl-2-methylpyrimidine diphosphate + 4-Methyl-5-(2-phosphooxyethyl)thiazole <=> Diphosphate + Thiamin monophosphate (R03223, EC 2.5.1.3). Catalysed by thiamine-phosphate pyrophosphorylase: thiE (BDL_2247), BDL_5195.

GDP-DDmanHep biosynthesis, sedoheptulose-7P => GDP-DDmanHep (module M01028, complete in this genome):
(1) Sedoheptulose 7-phosphate <=> D-glycero-alpha-D-manno-Heptose 7-phosphate (R09769, EC 5.3.1.28). Catalysed by D-sedoheptulose 7-phosphate isomerase: BDL_2102, gmhA.
(2) D-glycero-alpha-D-manno-Heptose 7-phosphate <=> D-glycero-alpha-D-manno-Heptose 1,7-bisphosphate. D-glycero-alpha-D-manno-Heptose 7-phosphate + ATP <=> D-glycero-alpha-D-manno-Heptose 1,7-bisphosphate + ADP (R09770, EC 2.7.1.168). Catalysed by D-glycero-alpha-D-manno-heptose-7-phosphate kinase: BDL_2649.
(3) D-glycero-alpha-D-manno-Heptose 1,7-bisphosphate <=> D-glycero-alpha-D-manno-Heptose 1-phosphate. D-glycero-alpha-D-manno-Heptose 1,7-bisphosphate + H2O <=> D-glycero-alpha-D-manno-Heptose 1-phosphate + Orthophosphate (R09771, EC 3.1.3.83). Catalysed by D-glycero-D-manno-heptose 1,7-bisphosphate phosphatase: BDL_1338, gmhB, BDL_5730.
(4) D-glycero-alpha-D-manno-Heptose 1-phosphate <=> GDP-D-glycero-alpha-D-manno-heptose. D-glycero-alpha-D-manno-Heptose 1-phosphate + GTP <=> GDP-D-glycero-alpha-D-manno-heptose + Diphosphate (R09772, EC 2.7.7.71). Catalysed by D-glycero-alpha-D-manno-heptose 1-phosphate guanylyltransferase: BDL_2651.

UDP-MurNAc biosynthesis, anhMurNAc => UDP-MurNAc (module M00996, complete in this genome):
(1) 1,6-Anhydro-N-acetyl-beta-muramate <=> N-Acetylmuramic acid 6-phosphate. ATP + 1,6-Anhydro-N-acetyl-beta-muramate + H2O <=> ADP + N-Acetylmuramic acid 6-phosphate (R12755, EC 2.7.1.170). Catalysed by anhydro-N-acetylmuramic acid kinase: anmK (BDL_2537).
(2) N-Acetylmuramic acid 6-phosphate <=> N-Acetylmuramate. N-Acetylmuramic acid 6-phosphate + H2O <=> N-Acetylmuramate + Orthophosphate (R11785, EC 3.1.3.105). Catalysed by N-acetyl-D-muramate 6-phosphate phosphatase: gph (BDL_2912).
(3) N-Acetylmuramate <=> N-Acetylmuramic acid alpha-1-phosphate. N-Acetylmuramate + ATP <=> N-Acetylmuramic acid alpha-1-phosphate + ADP (R11024, EC 2.7.1.221). Catalysed by N-acetylmuramate 1-kinase: BDL_1347.
(4) N-Acetylmuramic acid alpha-1-phosphate <=> UDP-N-acetylmuramate. N-Acetylmuramic acid alpha-1-phosphate + UTP <=> UDP-N-acetylmuramate + Diphosphate (R11025, EC 2.7.7.99). Catalysed by N-acetyl-alpha-D-muramate 1-phosphate uridylyltransferase: BDL_1348.

Serine biosynthesis, glycerate-3P => serine (module M00020, complete in this genome):
(1) 3-Phospho-D-glycerate <=> 3-Phosphonooxypyruvate. 3-Phospho-D-glycerate + NAD+ <=> 3-Phosphonooxypyruvate + NADH + H+ (R01513, EC 1.1.1.95). Catalysed by D-3-phosphoglycerate dehydrogenase / 2-oxoglutarate reductase: BDL_1830, BDL_771.
(2) 3-Phosphonooxypyruvate <=> O-Phospho-L-serine. O-Phospho-L-serine + 2-Oxoglutarate <=> 3-Phosphonooxypyruvate + L-Glutamate (R04173, EC 2.6.1.52). Catalysed by phosphoserine aminotransferase: serC (BDL_2917), serC (BDL_3325).
(3) O-Phospho-L-serine <=> L-Serine. O-Phospho-L-serine + H2O <=> L-Serine + Orthophosphate (R00582, EC 3.1.3.3). Catalysed by phosphoserine phosphatase: BDL_5960, serB (BDL_91).

Phenylalanine biosynthesis, chorismate => phenylpyruvate => phenylalanine (module M00024, complete in this genome):
(1) Chorismate <=> Prephenate (R01715, EC 5.4.99.5). Catalysed by chorismate mutase: BDL_2878; chorismate mutase / prephenate dehydratase: pheA (BDL_2918).
(2) Prephenate <=> Phenylpyruvate. Prephenate <=> Phenylpyruvate + H2O + CO2 (R01373, EC 4.2.1.51, 4.2.1.91). Catalysed by cyclohexadienyl dehydratase: pheC (BDL_1986); chorismate mutase / prephenate dehydratase: pheA.
(3) Phenylpyruvate <=> L-Phenylalanine. L-Phenylalanine + 2-Oxoglutarate <=> Phenylpyruvate + L-Glutamate (R00694, EC 2.6.1.57, 2.6.1.9). Catalysed by histidinol-phosphate aminotransferase: hisC, BDL_244, BDL_3996; aromatic-amino-acid transaminase: BDL_3595, tyrB.

Proline biosynthesis, glutamate => proline (module M00015, complete in this genome):
(1) L-Glutamate <=> L-Glutamyl 5-phosphate. ATP + L-Glutamate <=> ADP + L-Glutamyl 5-phosphate (R00239, EC 2.7.2.11). Catalysed by glutamate 5-kinase: proB (BDL_2437).
(2) L-Glutamyl 5-phosphate <=> L-Glutamate 5-semialdehyde. L-Glutamate 5-semialdehyde + Orthophosphate + NADP+ <=> L-Glutamyl 5-phosphate + NADPH + H+ (R03313, EC 1.2.1.41). Catalysed by glutamate-5-semialdehyde dehydrogenase: proA (BDL_2505).
(3) L-Glutamate 5-semialdehyde <=> (S)-1-Pyrroline-5-carboxylate. L-Glutamate 5-semialdehyde <=> (S)-1-Pyrroline-5-carboxylate + H2O (R03314). Non-enzymatic.
(4) (S)-1-Pyrroline-5-carboxylate <=> L-Proline. L-Proline + NADP+ <=> (S)-1-Pyrroline-5-carboxylate + NADPH + H+ (R01251, EC 1.5.1.2). Catalysed by pyrroline-5-carboxylate reductase: proC (BDL_2597).

Acylglycerol degradation (module M00098, complete in this genome):
(1) Triacylglycerol <=> 1,2-Diacyl-sn-glycerol. Triacylglycerol + H2O <=> 1,2-Diacyl-sn-glycerol + Fatty acid (R02250, EC 3.1.1.3). Catalysed by triacylglycerol lipase: lipA (BDL_5099), lip (BDL_5798).
(2) 1,2-Diacyl-sn-glycerol <=> 1-Acylglycerol. 1,2-Diacyl-sn-glycerol + H2O <=> 1-Acylglycerol + Fatty acid (R02687, EC 3.1.1.3). Catalysed by triacylglycerol lipase: lipA, lip.
(3) 1-Acylglycerol <=> Glycerol. 1-Acylglycerol + H2O <=> Glycerol + Fatty acid (R01351, EC 3.1.1.23). Catalysed by acylglycerol lipase: BDL_2932.

UDP-Glc biosynthesis, Glc => UDP-Glc (module M00549, complete in this genome):
(1) alpha-D-Glucose <=> alpha-D-Glucose 6-phosphate. Reaction R01786 (glk), as in step 1 of module M00001.
(2) alpha-D-Glucose 6-phosphate <=> D-Glucose 1-phosphate. D-Glucose 1-phosphate <=> alpha-D-Glucose 6-phosphate (R00959, EC 5.4.2.2). Catalysed by phosphomannomutase / phosphoglucomutase: BDL_2780.
(3) D-Glucose 1-phosphate <=> UDP-glucose. UTP + D-Glucose 1-phosphate <=> Diphosphate + UDP-glucose (R00289, EC 2.7.7.9). Catalysed by UTP--glucose-1-phosphate uridylyltransferase: galU (BDL_2677), galU (BDL_5034), galU (BDL_516).

Betaine biosynthesis, choline => betaine (module M00555, complete in this genome):
(1) Choline <=> Betaine aldehyde. Choline + Acceptor <=> Betaine aldehyde + Reduced acceptor (R01025, EC 1.1.99.1). Catalysed by choline dehydrogenase: betA (BDL_4658).
(2) Betaine aldehyde <=> Betaine. Betaine aldehyde + NAD+ + H2O <=> Betaine + NADH + 2 H+ (R02565, EC 1.2.1.8). Catalysed by betaine-aldehyde dehydrogenase: betB (BDL_4656), amadh1 (BDL_5494). Alternatively: Betaine aldehyde + NADP+ + H2O <=> Betaine + NADPH + 2 H+ (R02566, EC 1.2.1.8). Catalysed by betaine-aldehyde dehydrogenase: betB, amadh1.

Assimilatory nitrate reduction, nitrate => ammonia (module M00531, complete in this genome):
(1) Nitrate <=> Nitrite. Nitrite + Acceptor + H2O <=> Nitrate + Reduced acceptor (R00798, EC 1.7.99.-). Catalysed by nitrate reductase / nitrite oxidoreductase, alpha subunit: BDL_3180, BDL_4446; nitrate reductase / nitrite oxidoreductase, beta subunit: narH (BDL_3179), narH (BDL_4445); assimilatory nitrate reductase catalytic subunit: BDL_1468; nitrate reductase gamma subunit: narI (BDL_3177), narI (BDL_4443).
(2) Nitrite <=> Ammonia. Ammonia + 3 NAD+ + 2 H2O <=> Nitrite + 3 NADH + 3 H+ (R00787, EC 1.7.1.15, 1.7.1.4). Catalysed by nitrite reductase (NADH) large subunit: nirB (BDL_4534); nitrite reductase (NADH) small subunit: nirD (BDL_4533); nitrite reductase [NAD(P)H] small subunit: nirD (BDL_1467); nitrite reductase [NAD(P)H] large subunit: nirB (BDL_1466). Alternatively: Ammonia + 3 NADP+ + 2 H2O <=> Nitrite + 3 NADPH + 3 H+ (R00789, EC 1.7.1.4). Catalysed by nitrite reductase [NAD(P)H] small subunit: nirD; nitrite reductase [NAD(P)H] large subunit: nirB.

Phosphatidylcholine (PC) biosynthesis, PE => PC (module M00091, complete in this genome):
(1) Phosphatidylethanolamine <=> Phosphatidyl-N-methylethanolamine. S-Adenosyl-L-methionine + Phosphatidylethanolamine <=> S-Adenosyl-L-homocysteine + Phosphatidyl-N-methylethanolamine (R02056, EC 2.1.1.17). Catalysed by phosphatidylethanolamine/phosphatidyl-N-methylethanolamine N-methyltransferase: BDL_2911.
(2) Phosphatidyl-N-methylethanolamine <=> Phosphatidyl-N-dimethylethanolamine. S-Adenosyl-L-methionine + Phosphatidyl-N-methylethanolamine <=> S-Adenosyl-L-homocysteine + Phosphatidyl-N-dimethylethanolamine (R03424, EC 2.1.1.71). Catalysed by phosphatidylethanolamine/phosphatidyl-N-methylethanolamine N-methyltransferase: BDL_2911.
(3) Phosphatidyl-N-dimethylethanolamine <=> Phosphatidylcholine. S-Adenosyl-L-methionine + Phosphatidyl-N-dimethylethanolamine <=> S-Adenosyl-L-homocysteine + Phosphatidylcholine (R01320, EC 2.1.1.71). Catalysed by phosphatidylethanolamine/phosphatidyl-N-methylethanolamine N-methyltransferase: BDL_2911.

Phosphatidylethanolamine (PE) biosynthesis, PA => PS => PE (module M00093, complete in this genome):
(1) Phosphatidate <=> CDP-diacylglycerol. CTP + Phosphatidate <=> Diphosphate + CDP-diacylglycerol (R01799, EC 2.7.7.41). Catalysed by phosphatidate cytidylyltransferase: BDL_3393.
(2) CDP-diacylglycerol <=> Phosphatidylserine. CDP-diacylglycerol + L-Serine <=> CMP + Phosphatidylserine (R01800, EC 2.7.8.8). Catalysed by CDP-diacylglycerol---serine O-phosphatidyltransferase: pssA (BDL_828).
(3) Phosphatidylserine <=> Phosphatidylethanolamine. Phosphatidylserine <=> Phosphatidylethanolamine + CO2 (R02055, EC 4.1.1.65). Catalysed by phosphatidylserine decarboxylase: BDL_5735, BDL_829.

Arginine biosynthesis, ornithine => arginine (module M00844, complete in this genome):
(1) Carbamoyl phosphate + L-Ornithine <=> L-Citrulline. Carbamoyl phosphate + L-Ornithine <=> Orthophosphate + L-Citrulline (R01398, EC 2.1.3.3). Catalysed by ornithine carbamoyltransferase: argF (BDL_1157), argF (BDL_266).
(2) L-Citrulline + L-Aspartate <=> N-(L-Arginino)succinate. ATP + L-Citrulline + L-Aspartate <=> AMP + Diphosphate + N-(L-Arginino)succinate (R01954, EC 6.3.4.5). Catalysed by argininosuccinate synthase: argG (BDL_1686), argG (BDL_241).
(3) N-(L-Arginino)succinate <=> L-Arginine + Fumarate. N-(L-Arginino)succinate <=> Fumarate + L-Arginine (R01086, EC 4.3.2.1). Catalysed by argininosuccinate lyase: argH (BDL_1030), BDL_235, argH (BDL_240), BDL_3330.

GDP-Man biosynthesis, Fru-6P => GDP-Man (module M01000, complete in this genome):
(1) D-Fructose 6-phosphate <=> D-Mannose 6-phosphate. D-Mannose 6-phosphate <=> D-Fructose 6-phosphate (R00772, EC 5.3.1.8). Catalysed by mannose-1-phosphate guanylyltransferase / mannose-6-phosphate isomerase: BDL_1400, BDL_2634, BDL_5236.
(2) D-Mannose 6-phosphate <=> D-Mannose 1-phosphate (R01818, EC 5.4.2.8). Catalysed by phosphomannomutase / phosphoglucomutase: BDL_2780.
(3) D-Mannose 1-phosphate <=> GDP-mannose. GTP + D-Mannose 1-phosphate <=> Diphosphate + GDP-mannose (R00885, EC 2.7.7.13). Catalysed by mannose-1-phosphate guanylyltransferase / mannose-6-phosphate isomerase: BDL_1400, BDL_2634, BDL_5236.

GDP-D-Rha biosynthesis, GDP-Man => GDP-D-Rha (module M01018, complete in this genome):
(1) GDP-mannose <=> GDP-4-dehydro-6-deoxy-D-mannose. GDP-mannose <=> GDP-4-dehydro-6-deoxy-D-mannose + H2O (R00888, EC 4.2.1.47). Catalysed by GDPmannose 4,6-dehydratase: gmd (BDL_5041).
(2) GDP-4-dehydro-6-deoxy-D-mannose <=> GDP-6-deoxy-D-mannose. GDP-6-deoxy-D-mannose + NAD+ <=> GDP-4-dehydro-6-deoxy-D-mannose + NADH + H+ (R03397, EC 1.1.1.281). Catalysed by GDP-4-dehydro-6-deoxy-D-mannose reductase: BDL_2648. Alternatively: GDP-6-deoxy-D-mannose + NADP+ <=> GDP-4-dehydro-6-deoxy-D-mannose + NADPH + H+ (R03399, EC 1.1.1.281). Catalysed by GDP-4-dehydro-6-deoxy-D-mannose reductase: BDL_2648.

GDP-6-deoxy-Tal biosynthesis, GDP-Man => GDP-6-deoxy-Tal (module M01019, complete in this genome):
(1) GDP-mannose <=> GDP-4-dehydro-6-deoxy-D-mannose. Reaction R00888 (gmd), as in step 1 of module M01018.
(2) GDP-4-dehydro-6-deoxy-D-mannose <=> GDP-6-deoxy-D-talose. GDP-6-deoxy-D-talose + NAD+ <=> GDP-4-dehydro-6-deoxy-D-mannose + NADH + H+ (R03396, EC 1.1.1.135). Catalysed by GDP-6-deoxy-D-talose 4-dehydrogenase: BDL_5043. Alternatively: GDP-6-deoxy-D-talose + NADP+ <=> GDP-4-dehydro-6-deoxy-D-mannose + NADPH + H+ (R03398, EC 1.1.1.135). Catalysed by GDP-6-deoxy-D-talose 4-dehydrogenase: BDL_5043.

Glutathione biosynthesis, glutamate => glutathione (module M00118, complete in this genome):
(1) L-Glutamate <=> gamma-L-Glutamyl-L-cysteine. ATP + L-Glutamate + L-Cysteine <=> ADP + Orthophosphate + gamma-L-Glutamyl-L-cysteine (R00894, EC 6.3.2.2). Catalysed by glutamate---cysteine ligase: gshA (BDL_1545), gshA (BDL_1845); glutamate---cysteine ligase / carboxylate-amine ligase: ybdK (BDL_1944).
(2) gamma-L-Glutamyl-L-cysteine <=> Glutathione. ATP + gamma-L-Glutamyl-L-cysteine + Glycine <=> ADP + Orthophosphate + Glutathione (R00497, EC 6.3.2.3). Catalysed by glutathione synthase: gshB (BDL_1544).

Anthranilate degradation, anthranilate => catechol (module M00637, complete in this genome):
(1) Anthranilate <=> Catechol. Anthranilate + Oxygen + NADH + H+ <=> Catechol + Ammonia + CO2 + NAD+ (R00823, EC 1.14.12.1). Catalysed by anthranilate 1,2-dioxygenase large subunit: BDL_5293; anthranilate 1,2-dioxygenase small subunit: BDL_5292; anthranilate 1,2-dioxygenase ferredoxin component: ndoA (BDL_5291); anthranilate 1,2-dioxygenase ferredoxin reductase component: BDL_5290. Alternatively: Anthranilate + Oxygen + NADPH + H+ <=> Catechol + Ammonia + CO2 + NADP+ (R00825, EC 1.14.12.1). Catalysed by anthranilate 1,2-dioxygenase large subunit: BDL_5293; anthranilate 1,2-dioxygenase small subunit: BDL_5292; anthranilate 1,2-dioxygenase ferredoxin component: ndoA; anthranilate 1,2-dioxygenase ferredoxin reductase component: BDL_5290.

Phosphate acetyltransferase-acetate kinase pathway, acetyl-CoA => acetate (module M00579, complete in this genome):
(1) Acetyl-CoA <=> Acetyl phosphate. Acetyl-CoA + Orthophosphate <=> CoA + Acetyl phosphate (R00230, EC 2.3.1.8). Catalysed by phosphate acetyltransferase: BDL_5363.
(2) Acetyl phosphate <=> Acetate. ATP + Acetate <=> ADP + Acetyl phosphate (R00315, EC 2.7.2.1). Catalysed by acetate kinase: ackA (BDL_5364).

Proline degradation, proline => glutamate (module M00970, complete in this genome):
(1) L-Proline <=> (S)-1-Pyrroline-5-carboxylate. L-Proline + Quinone <=> (S)-1-Pyrroline-5-carboxylate + Hydroquinone (R01253, EC 1.5.5.2). Catalysed by RHH-type transcriptional regulator, proline utilization regulon repressor / proline dehydrogenase / delta 1-pyrroline-5-carboxylate dehydrogenase: BDL_1990.
(2) (S)-1-Pyrroline-5-carboxylate <=> L-Glutamate 5-semialdehyde. L-Glutamate 5-semialdehyde <=> (S)-1-Pyrroline-5-carboxylate + H2O (R03314). Non-enzymatic.
(3) L-Glutamate 5-semialdehyde <=> L-Glutamate. L-Glutamate 5-semialdehyde + NADP+ + H2O <=> L-Glutamate + NADPH + H+ (R13148, EC 1.2.1.88). Catalysed by RHH-type transcriptional regulator, proline utilization regulon repressor / proline dehydrogenase / delta 1-pyrroline-5-carboxylate dehydrogenase: BDL_1990.
